Amino acids and related molecules in an organism or community that the file does not name
Subsystem of SRR9274719.asm1 (Gibbons-Lab/2021_microbiome_course_data), a genome-scale metabolic model of an organism or community that the file does not name. It holds 13 reactions and 9 genes.
The model file names no subsystems; reactions are grouped by the subsystem or pathway that their identifiers have in BiGG, VMH, KEGG or MetaCyc, so a group may be only a fragment of its pathway.

- N2-Acetyl-L-ornithine + H2O => Acetate + L Ornithine in the cytosol. Acetylornithine deacetylase (EC 3.5.1.14, 3.5.1.16), encoded by k141_34_273.
- Carbamoyl phosphate + L Ornithine <=> L-Citrulline + H+ + Phosphate in the cytosol. Ornithine carbamoyltransferase (EC 2.1.3.3), encoded by k141_41_146.
- N2-Acetyl-L-ornithine + L-Glutamate <=> N-Acetyl-L-glutamate + L Ornithine in the cytosol. Ornithine transacetylase (EC 2.3.1.35), encoded by k141_41_149.
- (R)-2,3-Dihydroxy-3-methylpentanoate => R 2 Oxo 3 methylpentanoate + H2O in the cytosol. Dihydroxy acid dehydratase  2 3 dihydroxy 3 methylpentanoate, encoded by k141_57_85.
- H2O + L-Isoleucine + NAD+ <=> R 2 Oxo 3 methylpentanoate + H+ + NADH + Ammonium in the cytosol. Isoleucine dehydrogenase (EC 1.4.1.20, 1.4.1.9), no gene assigned.
- L-Glutamine + 5-[(5-phospho-1-deoxyribulos-1-ylamino)methylideneamino]-1-(5-phosphoribosyl)imidazole-4-carboxamide => 5-Amino-1-(5-Phospho-D-ribosyl)imidazole-4-carboxamide + D-erythro-1-(Imidazol-4-yl)glycerol 3-phosphate + L-Glutamate + H+ in the cytosol. Imidazole glycerol 3 phosphate synthase (EC 2.4.2.-, 4.1.3.-), encoded by k141_62_179 or (k141_28_79 and k141_62_179).
- D-erythro-1-(Imidazol-4-yl)glycerol 3-phosphate => H2O + 3-(Imidazol-4-yl)-2-oxopropyl phosphate in the cytosol. Imidazoleglycerol phosphate dehydratase (EC 4.2.1.19), encoded by k141_28_77.
- L methionine R oxide + Reduced thioredoxin => H2O + L-Methionine + Oxidized thioredoxin in the cytosol. L methionine R oxide reductase  trdrd, no gene assigned.
- L Methionine S oxide + Reduced thioredoxin => H2O + L-Methionine + Oxidized thioredoxin in the cytosol. L methionine S oxide reductase  trdrd (EC 1.8.4.13, 1.8.4.14), no gene assigned.
- H2O + 1-(5-Phosphoribosyl)-AMP => 1-(5-Phosphoribosyl)-5-[(5-phosphoribosylamino)methylideneamino]imidazole-4-carboxamide in the cytosol. Phosphoribosyl AMP cyclohydrolase (EC 3.5.4.19), encoded by k141_62_180.
- L-Cysteate + H+ => CO2 + Taurine in the cytosol. Sulfinoalanine decarboxylase (EC 4.1.1.15, 4.1.1.29), no gene assigned.
- Methanethiol + O-Succinyl-L-homoserine => H+ + L-Methionine + Succinate in the cytosol. O succinylhomoserine lyase  methanethiol (EC 4.2.99.9), encoded by k141_38_121.
- L-Cysteine + H2O => Hydrogen sulfide + Ammonium + Pyruvate in the cytosol. Tryptophanase  L cysteine (EC 4.4.1.1, 4.4.1.28, 4.4.1.8), encoded by k141_38_121.

Genes: k141_34_273, k141_57_85, k141_62_179, k141_28_79, k141_28_77, k141_41_146, k141_41_149, k141_62_180, k141_38_121